One subsystem of FastCoreTest (opencobra/cobratoolbox), a genome-scale metabolic model of Homo sapiens: 280 reactions and 30 genes (part 1 of 2).

1. 5-glutamyl-10FTHF transport, mitochondrial
   10-formyltetrahydrofolate-[Glu](5) [mitochondrion] → 10-formyltetrahydrofolate-[Glu](5) [cytosol]
   Evidence: PMID 11375437
   Note: mechanism is unknown IT

2. 6-glutamyl-10FTHF transport, mitochondrial
   10-formyltetrahydrofolate-[Glu](6) [mitochondrion] → 10-formyltetrahydrofolate-[Glu](6) [cytosol]
   Evidence: PMID 11375437
   Note: mechanism is unknown IT

3. 7-glutamyl-10FTHF transport, mitochondrial
   10-formyltetrahydrofolate-[Glu](7) [mitochondrion] → 10-formyltetrahydrofolate-[Glu](7) [cytosol]
   Evidence: PMID 11375437
   Note: mechanism is unknown IT

4. 10-Formyltetrahydrofolate mitochondrial transport via diffusion
   10-Formyltetrahydrofolate [cytosol] ⇌ 10-Formyltetrahydrofolate [mitochondrion]
   Evidence: PMID 11375437

5. 11-deoxycortisol intracellular transport
   11-deoxycortisol [cytosol] ⇌ 11-deoxycortisol [mitochondrion]
   Note: unknown mechanism NJ

6. 11-deoxycorticosterone intracellular transport
   11-deoxycorticosterone [cytosol] ⇌ 11-deoxycorticosterone [mitochondrion]
   Note: unknown mechanism NJ

7. 24,25-Dihydroxyvitamin D2 transport from mitochondria
   24R,25-Dihyoxyvitamin D2 [mitochondrion] → 24R,25-Dihyoxyvitamin D2 [cytosol]

8. 24,25-Dihydroxyvitamin D3 transport from mitochondria
   (24R)-24,25-dihydroxycalciol [mitochondrion] → (24R)-24,25-dihydroxycalciol [cytosol]

9. 3-amino-isobutyrate transport, mitochondrial
   (S)-3-aminoisobutyric acid [mitochondrion] → (S)-3-aminoisobutyric acid [cytosol]
   Genes: (ABAT) or (ABAT)

10. 3-methyl-2-oxobutanoate mitochondrial transport via proton symport
   H+ [cytosol] + 3-methyl-2-oxobutanoate [cytosol] → H+ [mitochondrion] + 3-methyl-2-oxobutanoate [mitochondrion]
   Evidence: PMID 8428987

11. 3-Methyl-2-oxopentanoate mitochondrial transport via proton symport
   H+ [cytosol] + 3-methyl-2-oxopentanoate [cytosol] → H+ [mitochondrion] + 3-methyl-2-oxopentanoate [mitochondrion]
   Evidence: PMID 8428987

12. 4-aminobutanoate mitochondrial transport via diffusion
   4-Aminobutanoate [cytosol] ⇌ 4-Aminobutanoate [mitochondrion]
   Evidence: PMID 10407778

13. 4-methyl-2-oxopentanoate mitochondrial transport  via proton symport
   H+ [cytosol] + 4-methyl-2-oxopentanoate [cytosol] → H+ [mitochondrion] + 4-methyl-2-oxopentanoate [mitochondrion]
   Evidence: PMID 8428987

14. 4-methylpentanal transport (mitochondria)
   4-methylpentanal [cytosol] ⇌ 4-methylpentanal [mitochondrion]
   Evidence: PMID 8428987

15. 5-glutamyl-THF transport,m mitochondrial
   pentaglutamyl folate (THF) [mitochondrion] → pentaglutamyl folate (THF) [cytosol]
   Evidence: PMID 11375437
   Note: unknown mechanism. IT

16. 6-glutamyl-DHF transport,m mitochondrial
   hexaglutamyl folate (DHF) [mitochondrion] → hexaglutamyl folate (DHF) [cytosol]
   Evidence: PMID 11375437
   Note: unknown mechanism. IT

17. 6-glutamyl-THF transport,m mitochondrial
   hexaglutamyl folate (THF) [mitochondrion] → hexaglutamyl folate (THF) [cytosol]
   Evidence: PMID 11375437
   Note: unknown mechanism. IT

18. 7-glutamyl-DHF transport,m mitochondrial
   heptaglutamyl folate (DHF) [mitochondrion] → heptaglutamyl folate (DHF) [cytosol]
   Evidence: PMID 11375437
   Note: unknown mechanism. IT

19. 7-glutamyl-THF transport,m mitochondrial
   heptaglutamyl folate (THF) [mitochondrion] → heptaglutamyl folate (THF) [cytosol]
   Evidence: PMID 11375437
   Note: unknown mechanism. IT

20. Aminoacetone transport (mitochondrial)
   ammonioacetone [mitochondrion] → ammonioacetone [cytosol]

21. Acetoacetate mitochondrial transport via H+ symport
   H+ [cytosol] + acetoacetate [cytosol] ⇌ H+ [mitochondrion] + acetoacetate [mitochondrion]
   Genes: SLC16A1
   Evidence: PMID 28726, 627555
   Note: IT, TDV changed name from "tm2" to "t2m" - NCD

22. Active transport, EC 1.3.1.27
   pyruvate [mitochondrion] + acetoacetate [cytosol] ⇌ pyruvate [cytosol] + acetoacetate [mitochondrion]

23. pyruvate mitochondrial transport via proton symport
   H+ [cytosol] + pyruvate [cytosol] ⇌ H+ [mitochondrion] + pyruvate [mitochondrion]
   Genes: SLC16A1
   Evidence: PMID 14598172, 6987111
   Note: IF changed name from "tm" to "t2m" - NCD

24. acetaldehyde mitochondrial diffusion
   acetaldehyde [mitochondrion] ⇌ acetaldehyde [cytosol]
   Evidence: PMID 9028626

25. acetone mitochondrial transport via proton symport
   H+ [cytosol] + Acetone [cytosol] ⇌ H+ [mitochondrion] + Acetone [mitochondrion]
   Genes: SLC16A1

26. O-acetylcarnintine transport into mitochondria via diffusion
   O-acetylcarnitine [cytosol] → O-acetylcarnitine [mitochondrion]
   Genes: SLC25A20
   Evidence: PMID 14598172, 977593

27. acetate mitochondrial transport via proton symport
   H+ [cytosol] + acetate [cytosol] ⇌ H+ [mitochondrion] + acetate [mitochondrion]
   Evidence: PMID 10198029, 15755952

28. adenosine facilated transport in mitochondria
   Adenosine [cytosol] ⇌ Adenosine [mitochondrion]
   Genes: SLC29A1
   Evidence: PMID 10722669, 12838422, 14607828

29. aldosterone intracellular transport
   aldosterone [cytosol] ⇌ aldosterone [mitochondrion]
   Note: specific mechanism not known NJ

30. S-Adenosyl-L-methionine reversible transport, mitochondrial
   S-Adenosyl-L-methionine [cytosol] + S-Adenosyl-L-homocysteine [mitochondrion] ⇌ S-Adenosyl-L-homocysteine [cytosol] + S-Adenosyl-L-methionine [mitochondrion]
   Genes: (SLC25A26) or (SLC25A26) or (SLC25A26)
   Evidence: PMID 14674884
   Note: Added by RS/TV (6/17/05)

31. diffusion of S-Adenosyl-L-homocysteine
   S-Adenosyl-L-homocysteine [mitochondrion] ⇌ S-Adenosyl-L-homocysteine [cytosol]
   Evidence: PMID 8283303

32. diffusion of S-Adenosyl-L-methionine
   S-Adenosyl-L-methionine [cytosol] ⇌ S-Adenosyl-L-methionine [mitochondrion]

33. L-asparagine transport, mitochondrial
   L-asparagine [cytosol] → L-asparagine [mitochondrion]

34. ADP/ATP transporter, mitochondrial, EC 2.7.4.6
   ADP [cytosol] + ATP [mitochondrion] → ATP [cytosol] + ADP [mitochondrion]
   Genes: (SLC25A4) or (SLC25A6) or (SLC25A5)
   Evidence: PMID 14598172

35. Beta-alanine reversible mitochondrial transport (diffusion)
   beta-alanine [cytosol] ⇌ beta-alanine [mitochondrion]
   Evidence: PMID 15304357

36. (R)-3-Hydroxybutanoate mitochondrial transport via H+ symport
   H+ [cytosol] + (R)-3-hydroxybutyrate [cytosol] ⇌ H+ [mitochondrion] + (R)-3-hydroxybutyrate [mitochondrion]
   Evidence: PMID 3427918

37. Butyrate mitochondrial transport via proton symport, reversible
   H+ [cytosol] + butyrate [cytosol] ⇌ H+ [mitochondrion] + butyrate [mitochondrion]
   Genes: SLC16A1

38. intracellular transport
   CDP-diacylglycerol(2-) [cytosol] ⇌ CDP-diacylglycerol(2-) [mitochondrion]
   Note: unknown mechanism, presumed diffusion NJ

39. choline transport via diffusion (cytosol to mitochondria)
   Choline [cytosol] ⇌ Choline [mitochondrion]
   Evidence: PMID 10984

40. cholesterol intracellular transport
   cholesterol [lysosome] ⇌ cholesterol [mitochondrion]
   Genes: STARD3
   Evidence: PMID 12070139, 12370263, 12770731
   Note: specific mechanism not known, proton dependence for trans-mit transport has been suggested, however directionality and stoichiometry has not yet been elucidated. see PMID: 12770731 and others NJ. NS: transport from lysozyme to mitochondria?

41. cholesterol intracellular transport
   cholesterol [endoplasmic reticulum] ⇌ cholesterol [mitochondrion]
   Evidence: PMID 12370263, 12770731
   Note: specific mechanism not known, proton dependence for trans-mit transport has been suggested, however directionality and stoichiometry has not yet been elucidated. see PMID: 12770731 and others NJ

42. cholesterol intracellular transport
   cholesterol [cytosol] ⇌ cholesterol [mitochondrion]
   Evidence: PMID 12370263, 12770731
   Note: specific mechanism not known, proton dependence for trans-mit transport has been suggested, however directionality and stoichiometry has not yet been elucidated. see PMID: 12770731 and others NJ

43. CO2 transport (diffusion), mitochondrial
   CO2 [cytosol] ⇌ CO2 [mitochondrion]
   Evidence: PMID 3081508

44. CoA transporter
   CoA [cytosol] ⇌ CoA [mitochondrion]
   Genes: SLC25A16
   Evidence: PMID 14598172
   Note: TV May not a "real" transporter, use in heart mitochondria model only

45. L-carnitine transport out of mitochondria via diffusion
   L-Carnitine [mitochondrion] → L-Carnitine [cytosol]
   Genes: SLC25A20
   Evidence: PMID 14598172

46. Facilitated diffusion
   L-Carnitine [cytosol] + C20:4 carnitine [peroxisome] → C20:4 carnitine [cytosol] + L-Carnitine [peroxisome]
   Evidence: PMID 14598172, 1735445, 18406340, 1988962, 2351134, 2355017, 6361812, 7892212, 8132483

47. cortisol intracellular transport
   cortisol [cytosol] ⇌ cortisol [mitochondrion]
   Note: unknown mechanism NJ

48. corticosterone intracellular transport
   corticosterone [cytosol] ⇌ corticosterone [mitochondrion]
   Note: unknown mechanism NJ

49. Cyanide transport via diffusion (mitochondrial)
   hydrogen cyanide [cytosol] ⇌ hydrogen cyanide [mitochondrion]
   Note: assumed to be readily diffusible  MM

50. cytidine facilated transport in mitochondria
   Cytidine [cytosol] ⇌ Cytidine [mitochondrion]
   Genes: SLC29A1
   Evidence: PMID 10722669, 12838422, 14607828

51. lipid, flip-flop intracellular transport
   all trans Decaprenyl diphosphate [cytosol] ⇌ all trans Decaprenyl diphosphate [mitochondrion]
   Evidence: PMID 12840657
   Note: ubiquinone precursor, transport by "diffusion" -> actually beleived to be flip-flop mechanism (PMID: 12840657). NJ

52. deoyguanosine transport in mitochondria
   Deoxyguanosine [cytosol] ⇌ Deoxyguanosine [mitochondrion]
   Evidence: PMID 3696164

53. dihydrofolate reversible mitochondrial transport
   7,8-Dihydrofolate [cytosol] ⇌ 7,8-Dihydrofolate [mitochondrion]
   Evidence: PMID 11375437

54. dimethylglycine transport via diffusion (cytosol to mitochondria)
   N,N-dimethylglycine [cytosol] ⇌ N,N-dimethylglycine [mitochondrion]

55. dATP transport via ADP antiport
   ADP [mitochondrion] + dATP [cytosol] → ADP [cytosol] + dATP [mitochondrion]
   Genes: SLC25A19
   Evidence: PMID 11226231

56. dATP transport via ATP antiport
   ATP [mitochondrion] + dATP [cytosol] → ATP [cytosol] + dATP [mitochondrion]
   Genes: SLC25A19
   Evidence: PMID 11226231

57. dUTP transport via ADP antiport
   ADP [mitochondrion] + dUTP [cytosol] → ADP [cytosol] + dUTP [mitochondrion]
   Genes: SLC25A19
   Evidence: PMID 11226231

58. dUTP transport via ATP antiport
   ATP [mitochondrion] + dUTP [cytosol] → ATP [cytosol] + dUTP [mitochondrion]
   Genes: SLC25A19
   Evidence: PMID 11226231

59. dTTP transport via ATP antiport
   ATP [mitochondrion] + dTTP [cytosol] → ATP [cytosol] + dTTP [mitochondrion]
   Genes: SLC25A19
   Evidence: PMID 11226231

60. dTTP transport via ADP antiport
   ADP [mitochondrion] + dTTP [cytosol] → ADP [cytosol] + dTTP [mitochondrion]
   Genes: SLC25A19
   Evidence: PMID 11226231

61. dCTP transport via ADP antiport
   ADP [mitochondrion] + dCTP [cytosol] → ADP [cytosol] + dCTP [mitochondrion]
   Genes: SLC25A19
   Evidence: PMID 11226231

62. dCTP transport via ATP antiport
   ATP [mitochondrion] + dCTP [cytosol] → ATP [cytosol] + dCTP [mitochondrion]
   Genes: SLC25A19
   Evidence: PMID 11226231

63. dGTP transport via ATP antiport
   ATP [mitochondrion] + dGTP [cytosol] → ATP [cytosol] + dGTP [mitochondrion]
   Genes: SLC25A19
   Evidence: PMID 11226231

64. dGTP transport via ADP antiport
   ADP [mitochondrion] + dGTP [cytosol] → ADP [cytosol] + dGTP [mitochondrion]
   Genes: SLC25A19
   Evidence: PMID 11226231

65. formaldehyde transport via diffusion (mitochondrial)
   formaldehyde [mitochondrion] ⇌ formaldehyde [cytosol]

66. iron (II) transport
   H+ [cytosol] + Fe2+ [cytosol] → H+ [mitochondrion] + Fe2+ [mitochondrion]
   Evidence: PMID 10383398, 12755454
   Note: TDV Lange H, 1999.

67. formate mitochondrial transport
   Formate [mitochondrion] ⇌ Formate [cytosol]

68. Fumarate:sulfite antiport, mitochondrial
   Sulfite [mitochondrion] + Fumarate [cytosol] ⇌ Sulfite [cytosol] + Fumarate [mitochondrion]
   Genes: SLC25A10
   Evidence: PMID 14598172, 4441366

69. Fumarate:sulfate antiport, mitochondrial
   Fumarate [cytosol] + sulfate [mitochondrion] ⇌ Fumarate [mitochondrion] + sulfate [cytosol]
   Genes: SLC25A10
   Evidence: PMID 14598172, 4441366

70. fumarate transport, mitochondrial
   phosphate [mitochondrion] + Fumarate [cytosol] ⇌ phosphate [cytosol] + Fumarate [mitochondrion]
   Genes: SLC25A10
   Evidence: PMID 14598172, 3587497

71. Fumarate:thiosulfate antiport, mitochondrial
   Fumarate [cytosol] + thiosulfate(2-) [mitochondrion] ⇌ Fumarate [mitochondrion] + thiosulfate(2-) [cytosol]
   Genes: SLC25A10
   Evidence: PMID 14598172, 4441366

72. Mitochondrial Carrier (MC) TCDB:2.A.29.2.2
   Fumarate [cytosol] + Succinate [mitochondrion] ⇌ Succinate [cytosol] + Fumarate [mitochondrion]
   Genes: SLC25A10
   Evidence: PMID 10585886, 14598172, 17173541, 18406340, 4424886, 4441366, 5099217, 8329439

73. Mitochondrial Carrier (MC) TCDB:2.A.29.2.2
   Fumarate [cytosol] + (S)-malate(2-) [mitochondrion] ⇌ (S)-malate(2-) [cytosol] + Fumarate [mitochondrion]
   Genes: SLC25A10
   Evidence: PMID 10585886, 14598172, 17173541, 18406340, 4424886, 4441366, 5099217, 8329439

74. alpha-ketoglutarate/malate transporter
   2-Oxoglutarate [mitochondrion] + (S)-malate(2-) [cytosol] ⇌ 2-Oxoglutarate [cytosol] + (S)-malate(2-) [mitochondrion]
   Genes: (SLC25A11) or (SLC25A10)
   Evidence: PMID 14598172

75. Mitochondrial Carrier (MC) TCDB:2.A.29.2.2
   2-Oxoglutarate [cytosol] + Succinate [mitochondrion] ⇌ 2-Oxoglutarate [mitochondrion] + Succinate [cytosol]
   Genes: SLC25A10
   Evidence: PMID 10585886, 14598172, 17173541, 18406340, 4424886, 4441366, 5099217, 8329439

76. Mitochondrial Carrier (MC) TCDB:2.A.29.7.2
   2-Oxoglutarate [cytosol] + Citrate [mitochondrion] ⇌ 2-Oxoglutarate [mitochondrion] + Citrate [cytosol]
   Genes: SLC25A1
   Evidence: PMID 14598172, 16919238, 17173541, 18406340, 8132483

77. Mitochondrial Carrier (MC) TCDB:2.A.29.7.2
   2-Oxoglutarate [cytosol] + cis-aconitate(3-) [mitochondrion] ⇌ 2-Oxoglutarate [mitochondrion] + cis-aconitate(3-) [cytosol]
   Genes: SLC25A1
   Evidence: PMID 14598172, 16919238, 17173541, 18406340, 8132483

78. Mitochondrial Carrier (MC) TCDB:2.A.29.7.2
   Citrate [mitochondrion] + cis-aconitate(3-) [cytosol] ⇌ Citrate [cytosol] + cis-aconitate(3-) [mitochondrion]
   Genes: SLC25A1
   Evidence: PMID 14598172

79. Mitochondrial Carrier (MC) TCDB:2.A.29.7.2
   Isocitrate [mitochondrion] + cis-aconitate(3-) [cytosol] ⇌ Isocitrate [cytosol] + cis-aconitate(3-) [mitochondrion]
   Genes: SLC25A1
   Evidence: PMID 14598172

80. Mitochondrial Carrier (MC) TCDB:2.A.29.7.2
   Succinate [cytosol] + cis-aconitate(3-) [mitochondrion] ⇌ Succinate [mitochondrion] + cis-aconitate(3-) [cytosol]
   Genes: SLC25A1
   Evidence: PMID 14598172, 16919238, 17173541, 18406340, 8132483

81. Mitochondrial Carrier (MC) TCDB:2.A.29.7.2
   (S)-malate(2-) [cytosol] + cis-aconitate(3-) [mitochondrion] ⇌ (S)-malate(2-) [mitochondrion] + cis-aconitate(3-) [cytosol]
   Genes: SLC25A1
   Evidence: PMID 14598172, 16919238, 17173541, 18406340, 8132483

82. Mitochondrial Carrier (MC) TCDB:2.A.29.7.2
   oxalate(2-) [cytosol] + cis-aconitate(3-) [mitochondrion] ⇌ cis-aconitate(3-) [cytosol] + oxalate(2-) [mitochondrion]
   Genes: SLC25A1
   Evidence: PMID 14598172, 16919238, 17173541, 18406340, 8132483

83. Mitochondrial Carrier (MC) TCDB:2.A.29.7.2
   H+ [cytosol] + 2-Oxoglutarate [mitochondrion] + cis-aconitate(3-) [cytosol] → H+ [mitochondrion] + 2-Oxoglutarate [cytosol] + cis-aconitate(3-) [mitochondrion]
   Genes: SLC25A1
   Evidence: PMID 14598172

84. Mitochondrial Carrier (MC) TCDB:2.A.29.7.2
   Phosphoenolpyruvate [cytosol] + cis-aconitate(3-) [mitochondrion] → Phosphoenolpyruvate [mitochondrion] + cis-aconitate(3-) [cytosol]
   Genes: SLC25A1
   Evidence: PMID 14598172

85. Mitochondrial Carrier (MC) TCDB:2.A.29.7.2
   H+ [cytosol] + Succinate [mitochondrion] + cis-aconitate(3-) [cytosol] → H+ [mitochondrion] + Succinate [cytosol] + cis-aconitate(3-) [mitochondrion]
   Genes: SLC25A1
   Evidence: PMID 14598172

86. succinate transport, mitochondrial
   phosphate [mitochondrion] + Succinate [cytosol] ⇌ phosphate [cytosol] + Succinate [mitochondrion]
   Genes: SLC25A10
   Evidence: PMID 14598172

87. Mitochondrial Carrier (MC) TCDB:2.A.29.2.2
   Succinate [cytosol] + sulfate [mitochondrion] ⇌ sulfate [cytosol] + Succinate [mitochondrion]
   Genes: SLC25A10
   Evidence: PMID 10585886, 14598172, 4424886, 4441366, 5099217, 8329439

88. Malate:sulfate antiport, mitochondrial
   (S)-malate(2-) [cytosol] + sulfate [mitochondrion] ⇌ (S)-malate(2-) [mitochondrion] + sulfate [cytosol]
   Genes: SLC25A10
   Evidence: PMID 14598172, 4441366

89. citrate transport, mitochondrial
   Citrate [cytosol] + (S)-malate(2-) [mitochondrion] ⇌ Citrate [mitochondrion] + (S)-malate(2-) [cytosol]
   Genes: SLC25A1
   Evidence: PMID 14598172
   Note: antiport with malate IF

90. citrate transport, mitochondrial
   Citrate [cytosol] + Phosphoenolpyruvate [mitochondrion] ⇌ Phosphoenolpyruvate [cytosol] + Citrate [mitochondrion]
   Genes: SLC25A1
   Evidence: PMID 14598172
   Note: antiport with PEP IF

91. Mitochondrial Carrier (MC) TCDB:2.A.29.7.2
   Citrate [cytosol] + Succinate [mitochondrion] ⇌ Citrate [mitochondrion] + Succinate [cytosol]
   Genes: SLC25A1
   Evidence: PMID 14598172, 16919238, 17173541, 18406340, 8132483

92. Mitochondrial Carrier (MC) TCDB:2.A.29.7.2
   Citrate [cytosol] + Isocitrate [mitochondrion] ⇌ Isocitrate [cytosol] + Citrate [mitochondrion]
   Genes: SLC25A1
   Evidence: PMID 14598172

93. Mitochondrial Carrier (MC) TCDB:2.A.29.7.2
   Citrate [mitochondrion] + oxalate(2-) [cytosol] ⇌ Citrate [cytosol] + oxalate(2-) [mitochondrion]
   Genes: SLC25A1
   Evidence: PMID 14598172, 16919238, 17173541, 18406340, 8132483

94. Mitochondrial Carrier (MC) TCDB:2.A.29.7.2
   H+ [cytosol] + 2-Oxoglutarate [mitochondrion] + Citrate [cytosol] → H+ [mitochondrion] + 2-Oxoglutarate [cytosol] + Citrate [mitochondrion]
   Genes: SLC25A1
   Evidence: PMID 14598172

95. Mitochondrial Carrier (MC) TCDB:2.A.29.2.7
   2-Oxoglutarate [cytosol] + phosphate [mitochondrion] → phosphate [cytosol] + 2-Oxoglutarate [mitochondrion]
   Genes: SLC25A10
   Evidence: PMID 10585886, 14598172, 4424886, 4441366, 5099217, 8329439

96. Mitochondrial Carrier (MC) TCDB:2.A.29.7.2
   H+ [cytosol] + 2-Oxoglutarate [mitochondrion] + Isocitrate [cytosol] → H+ [mitochondrion] + 2-Oxoglutarate [cytosol] + Isocitrate [mitochondrion]
   Genes: SLC25A1
   Evidence: PMID 14598172

97. Mitochondrial Carrier (MC) TCDB:2.A.29.2.1
   2-Oxoglutarate [mitochondrion] + Reduced glutathione [cytosol] ⇌ 2-Oxoglutarate [cytosol] + Reduced glutathione [mitochondrion]
   Genes: SLC25A11
   Evidence: PMID 15845418

98. Mitochondrial Carrier (MC) TCDB:2.A.29.2.7
   phosphate [mitochondrion] + Reduced glutathione [cytosol] ⇌ phosphate [cytosol] + Reduced glutathione [mitochondrion]
   Genes: SLC25A10
   Evidence: PMID 15845418, 16600197, 9639574

99. Mitochondrial Carrier (MC) TCDB:2.A.29.7.2
   Isocitrate [mitochondrion] + (S)-malate(2-) [cytosol] ⇌ Isocitrate [cytosol] + (S)-malate(2-) [mitochondrion]
   Genes: SLC25A1
   Evidence: PMID 14598172, 16919238, 17173541, 18406340, 8132483

100. Mitochondrial Carrier (MC) TCDB:2.A.29.7.2
   Isocitrate [mitochondrion] + Succinate [cytosol] ⇌ Isocitrate [cytosol] + Succinate [mitochondrion]
   Genes: SLC25A1
   Evidence: PMID 14598172, 16919238, 17173541, 18406340, 8132483

101. Mitochondrial Carrier (MC) TCDB:2.A.29.7.2
   Isocitrate [mitochondrion] + oxalate(2-) [cytosol] ⇌ Isocitrate [cytosol] + oxalate(2-) [mitochondrion]
   Genes: SLC25A1
   Evidence: PMID 14598172, 16919238, 17173541, 18406340, 8132483

102. Mitochondrial Carrier (MC) TCDB:2.A.29.7.2
   H+ [cytosol] + Isocitrate [cytosol] + Succinate [mitochondrion] → H+ [mitochondrion] + Isocitrate [mitochondrion] + Succinate [cytosol]
   Genes: SLC25A1
   Evidence: PMID 14598172

103. Mitochondrial Carrier (MC) TCDB:2.A.29.7.2
   Phosphoenolpyruvate [cytosol] + Isocitrate [mitochondrion] → Isocitrate [cytosol] + Phosphoenolpyruvate [mitochondrion]
   Genes: SLC25A1
   Evidence: PMID 14598172

104. Mitochondrial Carrier (MC) TCDB:2.A.29.7.2
   H+ [cytosol] + Isocitrate [cytosol] + (S)-malate(2-) [mitochondrion] → H+ [mitochondrion] + Isocitrate [mitochondrion] + (S)-malate(2-) [cytosol]
   Genes: SLC25A1
   Evidence: PMID 14598172

105. Malate:sulfite antiport, mitochondrial
   Sulfite [mitochondrion] + (S)-malate(2-) [cytosol] ⇌ Sulfite [cytosol] + (S)-malate(2-) [mitochondrion]
   Genes: SLC25A10
   Evidence: PMID 14598172, 4441366

106. malate transport, mitochondrial
   phosphate [mitochondrion] + (S)-malate(2-) [cytosol] ⇌ phosphate [cytosol] + (S)-malate(2-) [mitochondrion]
   Genes: SLC25A10
   Evidence: PMID 14598172

107. Malate:thiosulfate antiport, mitochondrial
   (S)-malate(2-) [cytosol] + thiosulfate(2-) [mitochondrion] ⇌ (S)-malate(2-) [mitochondrion] + thiosulfate(2-) [cytosol]
   Genes: SLC25A10
   Evidence: PMID 14598172, 4441366

108. Mitochondrial Carrier (MC) TCDB:2.A.29.7.2
   H+ [cytosol] + (S)-malate(2-) [mitochondrion] + cis-aconitate(3-) [cytosol] → H+ [mitochondrion] + (S)-malate(2-) [cytosol] + cis-aconitate(3-) [mitochondrion]
   Genes: SLC25A1
   Evidence: PMID 14598172

109. Mitochondrial Carrier (MC) TCDB:2.A.29.2.2
   Sulfite [mitochondrion] + Succinate [cytosol] ⇌ Sulfite [cytosol] + Succinate [mitochondrion]
   Genes: SLC25A10
   Evidence: PMID 10585886, 14598172, 4424886, 4441366, 5099217, 8329439

110. Mitochondrial Carrier (MC) TCDB:2.A.29.2.2
   Sulfite [mitochondrion] + Malonate [cytosol] ⇌ Sulfite [cytosol] + Malonate [mitochondrion]
   Genes: SLC25A10
   Evidence: PMID 10585886, 14598172, 4424886, 4441366, 5099217, 8329439

111. Mitochondrial Carrier (MC) TCDB:2.A.29.2.2
   phosphate [mitochondrion] + Malonate [cytosol] ⇌ phosphate [cytosol] + Malonate [mitochondrion]
   Genes: SLC25A10
   Evidence: PMID 10585886, 14598172, 4424886, 4441366, 5099217, 8329439

112. Mitochondrial Carrier (MC) TCDB:2.A.29.2.2
   sulfate [mitochondrion] + Malonate [cytosol] ⇌ sulfate [cytosol] + Malonate [mitochondrion]
   Genes: SLC25A10
   Evidence: PMID 10585886, 14598172, 4424886, 4441366, 5099217, 8329439

113. Mitochondrial Carrier (MC) TCDB:2.A.29.7.2
   H+ [cytosol] + Citrate [cytosol] + Succinate [mitochondrion] → H+ [mitochondrion] + Citrate [mitochondrion] + Succinate [cytosol]
   Genes: SLC25A1
   Evidence: PMID 14598172

114. Mitochondrial Carrier (MC) TCDB:2.A.29.7.2
   H+ [cytosol] + Isocitrate [cytosol] + oxalate(2-) [mitochondrion] → H+ [mitochondrion] + Isocitrate [mitochondrion] + oxalate(2-) [cytosol]
   Genes: SLC25A1
   Evidence: PMID 14598172

115. Mitochondrial Carrier (MC) TCDB:2.A.29.2.7
   phosphate [mitochondrion] + oxalate(2-) [cytosol] ⇌ phosphate [cytosol] + oxalate(2-) [mitochondrion]
   Genes: SLC25A10
   Evidence: PMID 10585886, 14598172, 4424886, 4441366, 5099217, 8329439

116. Mitochondrial Carrier (MC) TCDB:2.A.29.7.2
   H+ [cytosol] + Citrate [cytosol] + oxalate(2-) [mitochondrion] → H+ [mitochondrion] + Citrate [mitochondrion] + oxalate(2-) [cytosol]
   Genes: SLC25A1
   Evidence: PMID 14598172

117. Mitochondrial Carrier (MC) TCDB:2.A.29.7.2
   H+ [cytosol] + cis-aconitate(3-) [cytosol] + oxalate(2-) [mitochondrion] → H+ [mitochondrion] + oxalate(2-) [cytosol] + cis-aconitate(3-) [mitochondrion]
   Genes: SLC25A1
   Evidence: PMID 14598172

118. L-glutamine transport via electroneutral transporter
   L-glutamine [cytosol] → L-glutamine [mitochondrion]
   Note: TV (6/7/2005) Study in rat liver (Soboll, 1991)

119. glyoxylate transport, mitochondrial
   glyoxylate [cytosol] ⇌ glyoxylate [mitochondrion]
   Evidence: PMID 15240345

120. Glycine betaine transport via diffusion (mitochondria to cytosol)
   glycine betaine [mitochondrion] ⇌ glycine betaine [cytosol]
   Evidence: PMID 8443213

121. glycerol transport
   Glycerol [cytosol] ⇌ Glycerol [mitochondrion]

122. glycine passive transport to mitochondria
   Glycine [cytosol] ⇌ Glycine [mitochondrion]
   Evidence: PMID 7388024
   Note: TDV Biochim Biophys Acta. 1980 Jun 6;598(3):588-94

123. hydrogen peroxide mitochondrial transport
   Hydrogen peroxide [cytosol] → Hydrogen peroxide [mitochondrion]
   Evidence: PMID 2989289

124. H2O transport, mitochondrial
   H2O [cytosol] ⇌ H2O [mitochondrion]
   Genes: AQP8
   Evidence: PMID 15749715

125. Hydroxymethylglutaryl-CoA reversible mitochondrial transport
   Hydroxymethylglutaryl-CoA [cytosol] ⇌ Hydroxymethylglutaryl-CoA [mitochondrion]
   Evidence: PMID 14713247

126. Uncoupling protein
   H+ [cytosol] → H+ [mitochondrion]
   Genes: (SLC25A14) or (UCP3) or (UCP3) or (UCP2) or (SLC25A14) or (UCP1) or (SLC25A27)
   Evidence: PMID 14598172

127. Isoleucine mitochondrial transport
   L-isoleucine [cytosol] ⇌ L-isoleucine [mitochondrion]
   Evidence: PMID 11004451

128. leucine mitochondrial transport
   L-leucine [cytosol] ⇌ L-leucine [mitochondrion]
   Evidence: PMID 11004451

129. N-acetyl-L-aspartate transport (mitochondria to cytosol)
   N-acetyl-L-aspartate(2-) [mitochondrion] → N-acetyl-L-aspartate(2-) [cytosol]
   Evidence: PMID 11279290

130. superoxide anion transport via diffusion (mitochondria)
   superoxide [cytosol] ⇌ superoxide [mitochondrion]
   Evidence: PMID 12939409

131. O2 transport (diffusion)
   O2 [cytosol] ⇌ O2 [mitochondrion]
   Evidence: PMID 2551143

132. Octanoyl-CoA transport, diffusion
   Octanoyl-CoA (n-C8:0CoA) [cytosol] → Octanoyl-CoA (n-C8:0CoA) [mitochondrion]

133. phosphatidylcholine flippase, EC 3.6.3.1
   H2O [cytosol] + ATP [cytosol] + Phosphatidylcholine [mitochondrion] → ADP [cytosol] + H+ [cytosol] + phosphate [cytosol] + Phosphatidylcholine [cytosol]
   Genes: ATP10A
   Evidence: PMID 10856717, 11353404
   Note: See PMID: 10856717 - FLOPPASE activity no detailed data on which compartment ATP hydrolysis occurs, so for the time being assumed to be cytosolic NJ

134. phosphatidylethanolamine scramblase
   phosphatidylethanolamine [cytosol] ⇌ phosphatidylethanolamine [mitochondrion]

135. phosphatidylethanolamine flippase, EC 3.6.3.1
   H2O [cytosol] + ATP [cytosol] + phosphatidylethanolamine [cytosol] → ADP [cytosol] + H+ [cytosol] + phosphate [cytosol] + phosphatidylethanolamine [mitochondrion]
   Genes: (ATP8A1) or (ATP10A)
   Evidence: PMID 10198212, 10856717, 11353404
   Note: See PMID: 10856717 - flippase activity no detailed data on which compartment ATP hydrolysis occurs, so for the time being assumed to be cytosolic NJ

136. Heme transport to cytosol
   Protoheme [mitochondrion] ⇌ Protoheme [cytosol]
   Note: TDV changed name to"tm" to indicate mitochondrial transport NCD

137. Propionate transport, diffusion
   propionate [cytosol] → propionate [mitochondrion]
   Evidence: PMID 8135845
   Note: TDV Short-chain fatty acid can diffuse through mitochondrial membrane

Subsystem: Transport, mitochondrial